minimal_trustworthy_baseline_v2_T0 (nk17111025-hub/ATCC23270-GEM): Oxidative Phosphorylation
Organism: an organism or community that the file does not name
6 reactions.
The model file names no subsystems; reactions are grouped by the subsystem or pathway that their identifiers have in BiGG, VMH, KEGG or MetaCyc, so a group may be only a fragment of its pathway.

reaction | equation | compartment | EC | gene rule | PMID
NADTRHD: NAD transhydrogenase | H+ [periplasm] + NADH [cytoplasm] + NADP [cytoplasm] => H+ [cytoplasm] + NAD [cytoplasm] + NADPH [cytoplasm] | several | 1.6.1.1, 1.6.1.2, 1.6.1.3 | - | -
PPK2: polyphosphate kinase | Orthophosphate + ATP => ADP + Polyphosphate | cytoplasm | - | - | -
TRDR: thioredoxin reductase (NADPH) | NADPH + Thioredoxin 1 disulfide => 3 H+ + NADP + Thioredoxin_1 | cytoplasm | 1.6.4.5, 1.8.1.9 | - | -
CYTBD: cytochrome oxidase bd (ubiquinol-8: 2.6 protons) (periplasm) | 1.8 H+ [cytoplasm] + CoQH2 [cytoplasm] + 0.5 O2 [cytoplasm] => 1.8 H+ [periplasm] + H2O [cytoplasm] + CoQ [cytoplasm] | several | - | - | -
HYD1pp: hydrogenase I | 2 H+ [cytoplasm] + CoQ [cytoplasm] + H2 [periplasm] => 2 H+ [periplasm] + CoQH2 [cytoplasm] | several | - | - | -
CYTBO3: cytochrome oxidase bo3 (ubiquinol-8: 2.6 protons) (periplasm) | 1.8 H+ [cytoplasm] + CoQH2 [cytoplasm] + 0.5 O2 [cytoplasm] => 1.8 H+ [periplasm] + H2O [cytoplasm] + CoQ [cytoplasm] | several | - | - | -